Path2Models BMID000000141365: Polyketide sugar unit biosynthesis
Organism: Marinomonas posidonica (strain CECT 7376 / NCIMB 14433 / IVIA-Po-181)
4 reactions and 12 genes.
The model assigns no subsystems; reactions are grouped by the KEGG pathway of their KEGG reaction, so a group may be only a fragment of its pathway. Arrows are two-way because the pipeline did not curate directions.

1. dTDP-6-deoxy-L-talose:NADP+ 4-oxidoreductase, EC 1.1.1.133, 1.1.1.134
   H(+) + dTDP-4-dehydro-6-deoxy-L-mannose(2-) + NADPH ⇌ NADP(+) + dTDP-6-deoxy-beta-L-mannose  (intracellular)
   Genes: Mar181_0506 or Mar181_0754 or MetaCyc_GI6N_785_MONOMER or MetaCyc_GI6N_510_MONOMER

2. dTDP-4-dehydro-6-deoxy-D-glucose 3,5-epimerase, EC 5.1.3.13
   dTDP-4-dehydro-6-deoxy-L-mannose(2-) ⇌ dTDP-4-dehydro-6-deoxy-alpha-D-glucose  (intracellular)
   Genes: Mar181_0480 or Mar181_0505 or MetaCyc_GI6N_484_MONOMER or MetaCyc_GI6N_509_MONOMER

3. dTDPglucose 4,6-hydro-lyase, EC 4.2.1.46
   H2O + dTDP-4-dehydro-6-deoxy-alpha-D-glucose ⇌ dTDP-alpha-D-glucose  (intracellular)
   Genes: Mar181_0503 or MetaCyc_GI6N_507_MONOMER

4. dTTP:alpha-D-glucose-1-phosphate thymidylyltransferase, EC 2.7.7.24, 2.7.7.33
   H(+) + diphosphate(3-) + dTDP-alpha-D-glucose ⇌ H(+) + dTTP(3-) + alpha-D-glucose 1-phosphate(2-)  (intracellular)
   Genes: Mar181_0504 or MetaCyc_GI6N_508_MONOMER

Genes: Mar181_0506, Mar181_0754, MetaCyc_GI6N_785_MONOMER, MetaCyc_GI6N_510_MONOMER, Mar181_0480, Mar181_0505, MetaCyc_GI6N_484_MONOMER, MetaCyc_GI6N_509_MONOMER, Mar181_0503, MetaCyc_GI6N_507_MONOMER, Mar181_0504, MetaCyc_GI6N_508_MONOMER